1950585.0 (lanl/friendlyNets): Phenylalanine, tyrosine and tryptophan biosynthesis
Organism: Bacteroidales bacterium UBA4676
17 reactions and 13 genes.
The model file names no subsystems; reactions are grouped by the subsystem or pathway that their identifiers have in BiGG, VMH, KEGG or MetaCyc, so a group may be only a fragment of its pathway.

1. Phosphoenolpyruvate:D-erythrose-4-phosphate C-(1-carboxyvinyl)transferase (phosphate hydrolysing, 2-carboxy-2-oxoethyl-forming) (rxn01332_c0), EC 2.5.1.54, 4.1.2.15
   H2O + Phosphoenolpyruvate + D-Erythrose4-phosphate => Phosphate + DAHP  (cytosol)
   Genes: MDA3823370.1 or MDA3822362.1

2. 2-Dehydro-3-deoxy-D-arabino-heptonate 7-phosphate phosphate-lyase (cyclyzing) (rxn02212_c0), EC 4.2.3.4
   DAHP => 5-Dehydroquinate + Phosphate  (cytosol)
   Genes: MDA3823369.1

3. 3-Dehydroquinate hydro-lyase (rxn02213_c0), EC 4.2.1.10
   5-Dehydroquinate => H2O + 3-Dehydroshikimate  (cytosol)

4. Shikimate:NADP+ 3-oxidoreductase (rxn01740_c0), EC 1.1.1.25, 1.1.1.282
   3-Dehydroshikimate + NADPH + H+ => NADP + Shikimate  (cytosol)

5. ATP:shikimate 3-phosphotransferase (rxn01739_c0), EC 2.7.1.71
   Shikimate + ATP => ADP + H+ + 3-phosphoshikimate  (cytosol)

6. Phosphoenolpyruvate:3-phosphoshikimate 5-O-(1-carboxyvinyl)-transferase (rxn02476_c0), EC 2.5.1.19
   3-phosphoshikimate + Phosphoenolpyruvate <=> Phosphate + 5-O--1-Carboxyvinyl-3-phosphoshikimate  (cytosol)
   Genes: MDA3821208.1

7. 5-O-(1-Carboxyvinyl)-3-phosphoshikimate phosphate-lyase (chorismate-forming) (rxn01255_c0), EC 4.2.3.5
   5-O--1-Carboxyvinyl-3-phosphoshikimate => Phosphate + Chorismate  (cytosol)
   Genes: MDA3823367.1

8. Chorismate pyruvate-lyase (amino-accepting) (rxn00727_c0), EC 4.1.3.27
   Chorismate + L-Glutamine => Anthranilate + Pyruvate + L-Glutamate + H+  (cytosol)
   Genes: MDA3824211.1 and MDA3824210.1

9. N-(5-Phospho-D-ribosyl)anthranilate:pyrophosphate phosphoribosyl-transferase (rxn00791_c0), EC 2.4.2.18
   Anthranilate + PRPP => PPi + H+ + N-5-phosphoribosyl-anthranilate  (cytosol)
   Genes: MDA3824209.1

10. N-(5-Phospho-beta-D-ribosyl)anthranilate ketol-isomerase (rxn02508_c0), EC 5.3.1.24
   N-5-phosphoribosyl-anthranilate <=> 1-(2-carboxyphenylamino)-1-deoxyribulose 5-phosphate  (cytosol)
   Genes: MDA3823158.1

11. 1-(2-Carboxyphenylamino)-1-deoxy-D-ribulose-5-phosphate carboxy-lyase(cyclizing) (rxn02507_c0), EC 4.1.1.48
   H+ + 1-(2-carboxyphenylamino)-1-deoxyribulose 5-phosphate => H2O + CO2 + Indoleglycerol phosphate  (cytosol)
   Genes: MDA3824208.1 or MDA3823159.1

12. (1S,2R)-1-C-(indol-3-yl)glycerol 3-phosphate D-glyceraldehyde-3-phosphate-lyase (rxn01682_c0), EC 4.1.2.8, 4.2.1.20
   Indoleglycerol phosphate <=> Glyceraldehyde3-phosphate + indol  (cytosol)
   Genes: MDA3823157.1 and MDA3823156.1

13. L-serine hydro-lyase (adding indole; L-tryptophan-forming) (rxn00474_c0), EC 4.2.1.122, 4.2.1.20
   L-Serine + indol => L-Tryptophan + H2O  (cytosol)
   Genes: MDA3823157.1 and MDA3823156.1

14. Chorismate pyruvatemutase (rxn01256_c0), EC 5.4.99.5
   Chorismate => Prephenate  (cytosol)
   Genes: MDA3823370.1

15. Prephenate:NAD+ oxidoreductase(decarboxylating) (rxn01268_c0), EC 1.3.1.12
   Prephenate + NAD => p-hydroxyphenylpyruvate + NADH + CO2  (cytosol)
   Genes: MDA3821208.1

16. prephenate hydro-lyase (decarboxylating; phenylpyruvate-forming) (rxn01000_c0), EC 4.2.1.51, 4.2.1.91
   H+ + Prephenate => Phenylpyruvate + H2O + CO2  (cytosol)
   Genes: MDA3823370.1

17. chorismate pyruvate-lyase (amino-accepting; anthranilate-forming) (rxn00726_c0), EC 4.1.3.27
   NH3 + Chorismate => H2O + Pyruvate + H+ + Anthranilate  (cytosol)
   Genes: MDA3824211.1 and MDA3824210.1